Nitrogen metabolism in Acinetobacter baumannii OIFC047
Subsystem of AGORA2 Acinetobacter baumannii OIFC047, a genome-scale metabolic model of Acinetobacter baumannii OIFC047, version 2.01. It holds 3 reactions and 2 genes.

- H+ + NADH + Nitrate -> H2O + NAD+ + Nitrite in the cytosol. nitrate reductase NADH (EC 1.7.1.1), encoded by 903933.3.1137_37.peg.
- H+ + NADPH + Nitrate -> H2O + NADP+ + Nitrite in the cytosol. nitrate reductase NADPH (EC 1.7.1.3), encoded by 903933.3.1137_37.peg. MetaNetX MNXR6576.
- H2O + 2 H+ + (-)-Ureidoglycolate -> CO2 + glyoxylate + 2 Ammonium in the cytosol. Ureidoglycolate hydrolase (EC 3.5.3.19), encoded by ACIN5047_RS19850. MetaNetX MNXR84388.

Genes: 903933.3.1137_37.peg, ACIN5047_RS19850